One subsystem of Model Exported from COBRA Toolbox (emilpaulitz/PCM), a genome-scale metabolic model of an organism or community that the file does not name: 6 reactions and 10 genes.

reaction | equation | compartment | EC | gene rule | PMID
amylase | H2O, water + Starch, X+5 glucose units => Maltose + Starch, X+3 glucose units | chloroplast | 3.2.1.1, 3.2.1.2 | (At1g69830 and At2g32290) or (At1g69830 and At3g23920) or (At1g69830 and At4g00490) or (At1g69830 and At4g15210) or (At1g69830 and At4g17090) or (At1g69830 and At5g18670) | -
disproportionating enzyme | Maltose + Starch, X+1 glucose units => Glucose + Starch, X+2 glucose units | chloroplast | 2.4.1.25 | LOC115713038 | -
disproportionating enzyme | Maltose + Starch, X+2 glucose units => Glucose + Starch, X+3 glucose units | chloroplast | 2.4.1.25 | LOC115713038 | -
amylase | H2O, water + Starch, X+3 glucose units => Maltose + Starch, X+1 glucose units | chloroplast | 3.2.1.1, 3.2.1.2 | (At1g69830 and At2g32290) or (At1g69830 and At3g23920) or (At1g69830 and At4g00490) or (At1g69830 and At4g15210) or (At1g69830 and At4g17090) or (At1g69830 and At5g18670) | -
disproportionating enzyme | 2 Starch, X+3 glucose units => Glucose + Starch, X+5 glucose units | chloroplast | 2.4.1.25 | LOC115713038 | -
(starch) phosphorylase | Orthophosphate + Starch, X+2 glucose units => Glucose 1-phosphate + Starch, X+1 glucose units | chloroplast | 3.2.1.1, 2.4.1.1 | At1g69830 and (lcl_NC_044375.1_prot_XP_030503599.1_2259 or lcl_NC_044375.1_prot_XP_030503600.1_2260) | -

Genes: At1g69830, At2g32290, At3g23920, At4g00490, At4g15210, At4g17090, At5g18670, LOC115713038, lcl_NC_044375.1_prot_XP_030503599.1_2259, lcl_NC_044375.1_prot_XP_030503600.1_2260

Subsystem: starch degradation